1-phosphatidylinositol 4,5-bisphosphate phosphodiesterase eta-1 (gene PLCH1, UniProt Q4KWH8, HMDBP04455, locus 3q25.31); also called PLC-L3, PLC-eta-1, Phosphoinositide phospholipase C-eta-1, Phospholipase C-eta-1, Phospholipase C-like protein 3 (part 1 of 3)

Organism: Homo sapiens
EC: 3.1.4.11
Location: Cytoplasm; Membrane
General function: Involved in calcium ion binding
Specific function: The production of the second messenger molecules diacylglycerol (DAG) and inositol 1,4,5-trisphosphate (IP3) is mediated by calcium-activated phosphatidylinositol-specific phospholipase C enzymes.
Domains: C2 (PF00168), efhand_like (PF09279), PI-PLC-X (PF00388), PI-PLC-Y (PF00387)

Associated metabolites:
Phosphatidylinositol-3,4,5-trisphosphate; PI(16:0/16:0); PI(16:0/16:1(9Z)); PI(16:0/16:2(9Z,12Z)); PI(16:0/18:0); PI(16:0/18:1(11Z)); PI(16:0/18:1(9Z)); PI(16:0/18:2(9Z,12Z)); PI(16:0/20:0); PI(16:0/20:2(11Z,14Z)); PI(16:0/20:3(5Z,8Z,11Z)); PI(16:0/20:3(8Z,11Z,14Z)); PI(16:0/20:4(5Z,8Z,11Z,14Z)); PI(16:0/20:4(8Z,11Z,14Z,17Z)); PI(16:0/22:2(13Z,16Z)); PI(16:0/22:3(10Z,13Z,16Z)); PI(16:0/22:4(10Z,13Z,16Z,19Z)); PI(16:0/22:4(7Z,10Z,13Z,16Z)); PI(16:0/22:5(4Z,7Z,10Z,13Z,16Z)); PI(16:0/22:5(7Z,10Z,13Z,16Z,19Z)); PI(16:1(9Z)/16:0); PI(16:1(9Z)/16:1(9Z)); PI(16:1(9Z)/18:0); PI(16:1(9Z)/18:1(11Z)); PI(16:1(9Z)/18:1(9Z)); PI(16:2(9Z,12Z)/16:0); PI(16:2(9Z,12Z)/18:0); PI(16:2(9Z,12Z)/22:3(10Z,13Z,16Z)); PI(18:0/16:0); PI(18:0/16:1(9Z)); PI(18:0/16:2(9Z,12Z)); PI(18:0/18:0); PI(18:0/18:2(9Z,12Z)); PI(18:0/18:3(6Z,9Z,12Z)); PI(18:0/18:3(9Z,12Z,15Z)); PI(18:0/20:2(11Z,14Z)); PI(18:0/20:3(5Z,8Z,11Z)); PI(18:0/20:3(8Z,11Z,14Z)); PI(18:0/20:4(5Z,8Z,11Z,14Z)); PI(18:0/20:4(8Z,11Z,14Z,17Z)); PI(18:0/22:4(10Z,13Z,16Z,19Z)); PI(18:0/22:4(7Z,10Z,13Z,16Z)); PI(18:0/22:5(4Z,7Z,10Z,13Z,16Z)); PI(18:0/22:5(7Z,10Z,13Z,16Z,19Z)); PI(18:0/22:6(4Z,7Z,10Z,13Z,16Z,19Z)); PI(18:1(11Z)/16:0); PI(18:1(11Z)/16:1(9Z)); PI(18:1(11Z)/18:1(11Z)); PI(18:1(11Z)/18:1(9Z)); PI(18:1(11Z)/18:2(9Z,12Z)); PI(18:1(11Z)/18:3(6Z,9Z,12Z)); PI(18:1(11Z)/18:3(9Z,12Z,15Z)); PI(18:1(11Z)/20:1(11Z)); PI(18:1(11Z)/20:3(5Z,8Z,11Z)); PI(18:1(11Z)/20:3(8Z,11Z,14Z)); PI(18:1(11Z)/20:4(5Z,8Z,11Z,14Z)); PI(18:1(11Z)/20:4(8Z,11Z,14Z,17Z)); PI(18:1(9Z)/16:0); PI(18:1(9Z)/16:1(9Z)); PI(18:1(9Z)/18:1(11Z)); PI(18:1(9Z)/18:1(9Z)); PI(18:1(9Z)/18:2(9Z,12Z)); PI(18:1(9Z)/18:3(6Z,9Z,12Z)); PI(18:1(9Z)/18:3(9Z,12Z,15Z)); PI(18:1(9Z)/20:1(11Z)); PI(18:1(9Z)/20:3(5Z,8Z,11Z)); PI(18:1(9Z)/20:3(8Z,11Z,14Z)); PI(18:1(9Z)/20:4(5Z,8Z,11Z,14Z)); PI(18:1(9Z)/20:4(8Z,11Z,14Z,17Z)); PI(18:2(9Z,12Z)/16:0); PI(18:2(9Z,12Z)/18:0); PI(18:2(9Z,12Z)/18:1(11Z)); PI(18:2(9Z,12Z)/18:1(9Z)); PI(18:2(9Z,12Z)/18:2(9Z,12Z)); PI(18:2(9Z,12Z)/20:0); PI(18:2(9Z,12Z)/20:1(11Z)); PI(18:2(9Z,12Z)/20:2(11Z,14Z)); PI(18:2(9Z,12Z)/20:3(5Z,8Z,11Z)); PI(18:2(9Z,12Z)/20:3(8Z,11Z,14Z)); PI(18:2(9Z,12Z)/22:2(13Z,16Z)); PI(18:2(9Z,12Z)/22:3(10Z,13Z,16Z)); PI(18:3(6Z,9Z,12Z)/18:0); PI(18:3(6Z,9Z,12Z)/18:1(11Z)); PI(18:3(6Z,9Z,12Z)/18:1(9Z)); PI(18:3(6Z,9Z,12Z)/22:3(10Z,13Z,16Z)); PI(18:3(9Z,12Z,15Z)/18:0); PI(18:3(9Z,12Z,15Z)/18:1(11Z)); PI(18:3(9Z,12Z,15Z)/18:1(9Z)); PI(18:3(9Z,12Z,15Z)/22:3(10Z,13Z,16Z)); PI(20:0/16:0); PI(20:0/18:2(9Z,12Z)); PI(20:0/20:3(8Z,11Z,14Z)); PI(20:0/20:4(5Z,8Z,11Z,14Z)); PI(20:1(11Z)/18:1(11Z)); PI(20:1(11Z)/18:1(9Z)); PI(20:1(11Z)/18:2(9Z,12Z)); PI(20:1(11Z)/20:4(5Z,8Z,11Z,14Z)); PI(20:1(11Z)/20:4(8Z,11Z,14Z,17Z)); PI(20:2(11Z,14Z)/16:0); PI(20:2(11Z,14Z)/18:0); PI(20:2(11Z,14Z)/18:2(9Z,12Z)); PI(20:2(11Z,14Z)/20:2(11Z,14Z)); PI(20:3(5Z,8Z,11Z)/16:0); PI(20:3(5Z,8Z,11Z)/18:0); PI(20:3(5Z,8Z,11Z)/18:1(11Z)); PI(20:3(5Z,8Z,11Z)/18:1(9Z)); PI(20:3(5Z,8Z,11Z)/18:2(9Z,12Z)); PI(20:3(5Z,8Z,11Z)/20:3(5Z,8Z,11Z)); PI(20:3(5Z,8Z,11Z)/20:3(8Z,11Z,14Z)); PI(20:3(8Z,11Z,14Z)/16:0); PI(20:3(8Z,11Z,14Z)/18:0); PI(20:3(8Z,11Z,14Z)/18:1(11Z)); PI(20:3(8Z,11Z,14Z)/18:1(9Z)); PI(20:3(8Z,11Z,14Z)/18:2(9Z,12Z)); PI(20:3(8Z,11Z,14Z)/20:3(5Z,8Z,11Z)); PI(20:3(8Z,11Z,14Z)/20:3(8Z,11Z,14Z)); PI(20:4(5Z,8Z,11Z,14Z)/16:0); PI(20:4(5Z,8Z,11Z,14Z)/18:0); PI(20:4(5Z,8Z,11Z,14Z)/18:1(11Z)); PI(20:4(5Z,8Z,11Z,14Z)/18:1(9Z)); PI(20:4(5Z,8Z,11Z,14Z)/20:0); PI(20:4(5Z,8Z,11Z,14Z)/20:1(11Z)); PI(20:4(8Z,11Z,14Z,17Z)/16:0); PI(20:4(8Z,11Z,14Z,17Z)/18:0); PI(20:4(8Z,11Z,14Z,17Z)/18:1(11Z)); PI(20:4(8Z,11Z,14Z,17Z)/18:1(9Z)); PI(20:4(8Z,11Z,14Z,17Z)/20:0); PI(20:4(8Z,11Z,14Z,17Z)/20:1(11Z)); PI(22:2(13Z,16Z)/16:0); PI(22:2(13Z,16Z)/18:2(9Z,12Z)); PI(22:3(10Z,13Z,16Z)/16:0); PI(22:3(10Z,13Z,16Z)/16:2(9Z,12Z)); PI(22:3(10Z,13Z,16Z)/18:2(9Z,12Z)); PI(22:3(10Z,13Z,16Z)/18:3(6Z,9Z,12Z)); PI(22:3(10Z,13Z,16Z)/18:3(9Z,12Z,15Z)); PI(22:4(10Z,13Z,16Z,19Z)/16:0); PI(22:4(10Z,13Z,16Z,19Z)/18:0); PI(22:4(7Z,10Z,13Z,16Z)/16:0); PI(22:4(7Z,10Z,13Z,16Z)/18:0); PI(22:5(4Z,7Z,10Z,13Z,16Z)/16:0); PI(22:5(4Z,7Z,10Z,13Z,16Z)/18:0); PI(22:5(7Z,10Z,13Z,16Z,19Z)/16:0); PI(22:5(7Z,10Z,13Z,16Z,19Z)/18:0); PI(22:6(4Z,7Z,10Z,13Z,16Z,19Z)/18:0); PIP(16:0/22:4(10Z,13Z,16Z,19Z)); PIP(16:0/18:0); PIP(16:0/18:1(11Z)); PIP[3'](16:0/18:1(9Z)); PIP(16:0/18:2(9Z,12Z)); PIP(16:0/20:1(11Z)); PIP(16:0/20:2(11Z,14Z)); PIP(16:0/20:3(5Z,8Z,11Z)); PIP(16:0/20:3(8Z,11Z,14Z)); PIP(16:0/20:4(5Z,8Z,11Z,14Z)); PIP(16:0/20:4(8Z,11Z,14Z,17Z)); PIP(16:0/22:2(13Z,16Z)); PIP(16:0/22:4(7Z,10Z,13Z,16Z)); PIP(16:0/22:5(4Z,7Z,10Z,13Z,16Z)); PIP(16:0/22:5(7Z,10Z,13Z,16Z,19Z)); PIP(16:1(9Z)/16:1(9Z)); PIP(16:1(9Z)/18:0); PIP(16:1(9Z)/18:1(11Z)); PIP(16:1(9Z)/18:1(9Z)); PIP(16:2(9Z,12Z)/16:0); PIP(16:2(9Z,12Z)/18:0); PIP(16:2(9Z,12Z)/22:3(10Z,13Z,16Z)); PIP(18:0/16:0); PIP(18:0/16:1(9Z)); PIP(18:0/16:2(9Z,12Z)); PIP(18:0/18:1(11Z)); PIP(18:0/18:1(9Z)); PIP(18:0/18:2(9Z,12Z)); PIP(18:0/18:3(6Z,9Z,12Z)); PIP(18:0/18:3(9Z,12Z,15Z)); PIP(18:0/20:3(5Z,8Z,11Z)); PIP(18:0/20:3(8Z,11Z,14Z)); PIP(18:0/20:4(5Z,8Z,11Z,14Z)); PIP(18:0/20:4(8Z,11Z,14Z,17Z)); PIP(18:1(11Z)/16:0); PIP(18:1(11Z)/16:1(9Z)); PIP(18:1(11Z)/18:0); PIP(18:1(11Z)/18:1(11Z)); PIP(18:1(11Z)/18:1(9Z)); PIP(18:1(11Z)/18:2(9Z,12Z)); PIP(18:1(11Z)/18:3(6Z,9Z,12Z)); PIP(18:1(11Z)/20:3(5Z,8Z,11Z)); PIP(18:1(11Z)/20:3(8Z,11Z,14Z)); PIP(18:1(11Z)/20:4(5Z,8Z,11Z,14Z)); PIP(18:1(11Z)/20:4(8Z,11Z,14Z,17Z)); PIP(18:1(15Z)/20:1(11Z)); PIP(18:1(9Z)/16:0); PIP(18:1(9Z)/16:1(9Z)); PIP(18:1(9Z)/18:0); PIP(18:1(9Z)/18:1(11Z)); PIP(18:1(9Z)/18:1(9Z)); PIP(18:1(9Z)/18:2(9Z,12Z)); PIP(18:1(9Z)/20:1(11Z)); PIP(18:1(9Z)/20:3(5Z,8Z,11Z)); PIP(18:1(9Z)/20:3(8Z,11Z,14Z)); PIP(18:1(9Z)/20:4(5Z,8Z,11Z,14Z)); PIP(18:1(9Z)/20:4(8Z,11Z,14Z,17Z)); PIP(18:1(9Z)/18:3(6Z,9Z,12Z)); PIP(18:2(9Z,12Z)/16:0); PIP(18:2(9Z,12Z)/18:0); PIP(18:2(9Z,12Z)/18:1(11Z)); PIP(18:2(9Z,12Z)/18:1(9Z)); PIP(18:2(9Z,12Z)/18:2(9Z,12Z)); PIP(18:2(9Z,12Z)/20:0); PIP(18:2(9Z,12Z)/20:1(11Z)); PIP(18:2(9Z,12Z)/20:2(11Z,14Z)); PIP(18:2(9Z,12Z)/20:3(5Z,8Z,11Z)); PIP(18:2(9Z,12Z)/20:3(8Z,11Z,14Z)); PIP(18:3(6Z,9Z,12Z)/18:0); PIP(18:3(6Z,9Z,12Z)/18:1(11Z)); PIP(18:3(6Z,9Z,12Z)/18:1(9Z)); PIP(18:3(9Z,12Z,15Z)/18:0); PIP(20:0/18:2(9Z,12Z)); PIP(20:1(11Z)/16:0); PIP(20:1(11Z)/18:1(11Z)); PIP(20:1(11Z)/18:1(9Z)); PIP(20:1(11Z)/18:2(9Z,12Z)); PIP(20:2(11Z,14Z)/18:0); PIP(20:2(11Z,14Z)/16:0); PIP(20:2(11Z,14Z)/18:2(9Z,12Z)); PIP(20:3(5Z,8Z,11Z)/16:0); PIP(20:3(5Z,8Z,11Z)/18:0); PIP(20:3(5Z,8Z,11Z)/18:1(11Z)); PIP(20:3(5Z,8Z,11Z)/18:1(9Z)); PIP(20:3(5Z,8Z,11Z)/18:2(9Z,12Z)); PIP(20:3(8Z,11Z,14Z)/16:0); PIP(20:3(8Z,11Z,14Z)/18:0); PIP(20:3(8Z,11Z,14Z)/18:1(11Z)); PIP(20:3(8Z,11Z,14Z)/18:1(9Z)); PIP(20:3(8Z,11Z,14Z)/18:2(9Z,12Z)); PIP(20:4(5Z,8Z,11Z,14Z)/16:0); PIP(20:4(5Z,8Z,11Z,14Z)/18:0); PIP(20:4(5Z,8Z,11Z,14Z)/18:1(11Z)); PIP(20:4(5Z,8Z,11Z,14Z)/18:1(9Z)); PIP(20:4(8Z,11Z,14Z,17Z)/16:0); PIP(20:4(8Z,11Z,14Z,17Z)/18:0); PIP(20:4(8Z,11Z,14Z,17Z)/18:1(11Z)); PIP(20:4(8Z,11Z,14Z,17Z)/18:1(9Z)); PIP(22:2(13Z,16Z)/16:0); PIP(22:3(10Z,13Z,16Z)/16:2(9Z,12Z)); PIP(22:4(10Z,13Z,16Z,19Z)/16:0); PIP(22:4(7Z,10Z,13Z,16Z)/16:0); PIP(22:5(4Z,7Z,10Z,13Z,16Z)/16:0); PIP(22:5(7Z,10Z,13Z,16Z,19Z)/16:0); PIP2(16:0/16:0); PIP2(16:0/16:1(9Z)); PIP2(16:0/16:2(9Z,12Z)); PIP2(16:0/18:0); PIP2(16:0/18:1(11Z)); PIP2(16:0/18:1(9Z)); PIP2(16:0/18:2(9Z,12Z)); PIP2(16:0/20:1(11Z)); PIP2(16:0/20:2(11Z,14Z)); PIP2(16:0/20:3(5Z,8Z,11Z)); PIP2(16:0/20:3(8Z,11Z,14Z)); PIP2(16:0/20:4(5Z,8Z,11Z,14Z)); PIP2(16:0/20:4(8Z,11Z,14Z,17Z)); PIP2(16:0/22:2(13Z,16Z)); PIP2(16:0/22:3(10Z,13Z,16Z)); PIP2(16:0/22:4(10Z,13Z,16Z,19Z)); PIP2(16:0/22:4(7Z,10Z,13Z,16Z)); PIP2(16:0/22:5(4Z,7Z,10Z,13Z,16Z)); PIP2(16:0/22:5(7Z,10Z,13Z,16Z,19Z)); PIP2(16:1(9Z)/16:0); PIP2(16:1(9Z)/16:1(9Z)); PIP2(16:1(9Z)/18:0); PIP2(16:1(9Z)/18:1(11Z)); PIP2(16:1(9Z)/18:1(9Z)); PIP2(16:2(9Z,12Z)/16:0); PIP2(16:2(9Z,12Z)/18:0); PIP2(16:2(9Z,12Z)/22:3(10Z,13Z,16Z)); PIP2(18:0/16:0); PIP2(18:0/16:1(9Z)); PIP2(18:0/16:2(9Z,12Z)); PIP2(18:0/18:1(11Z)); PIP2(18:0/18:1(9Z)); PIP2(18:0/18:2(9Z,12Z)); PIP2(18:0/18:3(6Z,9Z,12Z)); PIP2(18:0/18:3(9Z,12Z,15Z)); PIP2(18:0/20:2(11Z,14Z)); PIP2(18:0/20:3(5Z,8Z,11Z)); PIP2(18:0/20:3(8Z,11Z,14Z)); PIP2(18:0/20:4(5Z,8Z,11Z,14Z)); PIP2(18:0/20:4(8Z,11Z,14Z,17Z)); PIP2(18:1(11Z)/16:0); PIP2(18:1(11Z)/16:1(9Z)); PIP2(18:1(11Z)/18:0); PIP2(18:1(11Z)/18:1(11Z)); PIP2(18:1(11Z)/18:1(9Z)); PIP2(18:1(11Z)/18:2(9Z,12Z)); PIP2(18:1(11Z)/18:3(6Z,9Z,12Z)); PIP2(18:1(11Z)/18:3(9Z,12Z,15Z)); PIP2(18:1(11Z)/20:1(11Z)); PIP2(18:1(11Z)/20:3(5Z,8Z,11Z)); PIP2(18:1(11Z)/20:3(8Z,11Z,14Z)); PIP2(18:1(11Z)/20:4(5Z,8Z,11Z,14Z)); PIP2(18:1(11Z)/20:4(8Z,11Z,14Z,17Z)); PIP2(18:1(9Z)/16:0); PIP2(18:1(9Z)/16:1(9Z)); PIP2(18:1(9Z)/18:0); PIP2(18:1(9Z)/18:1(11Z)); PIP2(18:1(9Z)/18:1(9Z)); PIP2(18:1(9Z)/18:2(9Z,12Z)); PIP2(18:1(9Z)/18:3(6Z,9Z,12Z)); PIP2(18:1(9Z)/18:3(9Z,12Z,15Z)); PIP2(18:1(9Z)/20:1(11Z)); PIP2(18:1(9Z)/20:3(5Z,8Z,11Z)); PIP2(18:1(9Z)/20:3(8Z,11Z,14Z)); PIP2(18:1(9Z)/20:4(5Z,8Z,11Z,14Z)); PIP2(18:1(9Z)/20:4(8Z,11Z,14Z,17Z)); PIP2(18:2(9Z,12Z)/16:0); PIP2(18:2(9Z,12Z)/18:0); PIP2(18:2(9Z,12Z)/18:1(11Z)); PIP2(18:2(9Z,12Z)/18:1(9Z)); PIP2(18:2(9Z,12Z)/18:2(9Z,12Z)); PIP2(18:2(9Z,12Z)/20:0); PIP2(18:2(9Z,12Z)/20:1(11Z)); PIP2(18:2(9Z,12Z)/20:2(11Z,14Z)); PIP2(18:2(9Z,12Z)/20:3(5Z,8Z,11Z)); PIP2(18:2(9Z,12Z)/20:3(8Z,11Z,14Z)); PIP2(18:3(6Z,9Z,12Z)/18:0); PIP2(18:3(6Z,9Z,12Z)/18:1(11Z)); PIP2(18:3(6Z,9Z,12Z)/18:1(9Z)); PIP2(18:3(9Z,12Z,15Z)/18:0); PIP2(18:3(9Z,12Z,15Z)/18:1(11Z)); PIP2(18:3(9Z,12Z,15Z)/18:1(9Z)); PIP2(20:0/18:2(9Z,12Z)); PIP2(20:1(11Z)/16:0); PIP2(20:1(11Z)/18:1(11Z)); PIP2(20:1(11Z)/18:1(9Z)); PIP2(20:1(11Z)/18:2(9Z,12Z)); PIP2(20:2(11Z,14Z)/16:0); PIP2(20:2(11Z,14Z)/18:0); PIP2(20:2(11Z,14Z)/18:2(9Z,12Z)); PIP2(20:3(5Z,8Z,11Z)/16:0); PIP2(20:3(5Z,8Z,11Z)/18:0); PIP2(20:3(5Z,8Z,11Z)/18:1(11Z)); PIP2(20:3(5Z,8Z,11Z)/18:1(9Z)); PIP2(20:3(5Z,8Z,11Z)/18:2(9Z,12Z)); PIP2(20:3(8Z,11Z,14Z)/16:0); PIP2(20:3(8Z,11Z,14Z)/18:0); PIP2(20:3(8Z,11Z,14Z)/18:1(11Z)); PIP2(20:3(8Z,11Z,14Z)/18:1(9Z)); PIP2(20:3(8Z,11Z,14Z)/18:2(9Z,12Z)); PIP2(20:4(5Z,8Z,11Z,14Z)/16:0); PIP2(20:4(5Z,8Z,11Z,14Z)/18:0); PIP2(20:4(5Z,8Z,11Z,14Z)/18:1(11Z)); PIP2(20:4(5Z,8Z,11Z,14Z)/18:1(9Z)); PIP2(20:4(8Z,11Z,14Z,17Z)/16:0); PIP2(20:4(8Z,11Z,14Z,17Z)/18:0); PIP2(20:4(8Z,11Z,14Z,17Z)/18:1(11Z)); PIP2(20:4(8Z,11Z,14Z,17Z)/18:1(9Z)); PIP2(22:2(13Z,16Z)/16:0); PIP2(22:3(10Z,13Z,16Z)/16:0); PIP2(22:3(10Z,13Z,16Z)/16:2(9Z,12Z)); PIP2(22:4(10Z,13Z,16Z,19Z)/16:0); PIP2(22:4(7Z,10Z,13Z,16Z)/16:0); PIP2(22:5(4Z,7Z,10Z,13Z,16Z)/16:0); PIP2(22:5(7Z,10Z,13Z,16Z,19Z)/16:0); PIP3(16:0/16:0); PIP3(16:0/16:1(9Z)); PIP3(16:0/18:1(11Z)); PIP3(16:0/18:1(9Z)); PIP3(18:0/16:1(9Z)); PIP3(18:0/18:1(11Z)); PIP3(18:0/18:1(9Z)); PIP3(18:1(11Z)/18:1(11Z)); PIP3(18:1(11Z)/18:1(9Z)); PIP3(18:1(11Z)/20:3(5Z,8Z,11Z)); PIP3(18:1(11Z)/20:3(8Z,11Z,14Z)); PIP3(18:1(9Z)/18:1(11Z)); PIP3(18:1(9Z)/18:1(9Z)); PIP3(18:1(9Z)/20:3(5Z,8Z,11Z)); PIP3(18:1(9Z)/20:3(8Z,11Z,14Z)); PIP3(18:2(9Z,12Z)/20:1(11Z)); DG(14:0/14:0/0:0); DG(14:0/14:1(9Z)/0:0); DG(14:0/15:0/0:0); DG(14:0/16:0/0:0); DG(14:0/16:1(9Z)/0:0); DG(14:0/18:0/0:0); DG(14:0/18:1(11Z)/0:0); DG(14:0/18:1(9Z)/0:0); DG(14:0/18:2(9Z,12Z)/0:0); DG(14:0/18:3(6Z,9Z,12Z)/0:0); DG(14:0/18:3(9Z,12Z,15Z)/0:0); DG(14:0/18:4(6Z,9Z,12Z,15Z)/0:0); DG(14:0/20:0/0:0); DG(14:0/20:1(11Z)/0:0); DG(14:0/20:2(11Z,14Z)/0:0); DG(14:0/20:3(5Z,8Z,11Z)/0:0); DG(14:0/20:3(8Z,11Z,14Z)/0:0); DG(14:0/20:4(5Z,8Z,11Z,14Z)/0:0); DG(14:0/20:4(8Z,11Z,14Z,17Z)/0:0); DG(14:0/20:5(5Z,8Z,11Z,14Z,17Z)/0:0); DG(14:0/22:0/0:0); DG(14:0/22:1(13Z)/0:0); DG(14:0/22:2(13Z,16Z)/0:0); DG(14:0/22:4(7Z,10Z,13Z,16Z)/0:0); DG(14:0/22:5(4Z,7Z,10Z,13Z,16Z)/0:0); DG(14:0/22:5(7Z,10Z,13Z,16Z,19Z)/0:0); DG(14:0/22:6(4Z,7Z,10Z,13Z,16Z,19Z)/0:0); DG(14:0/24:0/0:0); DG(14:0/24:1(15Z)/0:0); DG(14:1(9Z)/14:0/0:0); DG(14:1(9Z)/14:1(9Z)/0:0); DG(14:1(9Z)/15:0/0:0); DG(14:1(9Z)/16:0/0:0); DG(14:1(9Z)/16:1(9Z)/0:0); DG(14:1(9Z)/18:0/0:0); DG(14:1(9Z)/18:1(11Z)/0:0); DG(14:1(9Z)/18:1(9Z)/0:0); DG(14:1(9Z)/18:2(9Z,12Z)/0:0); DG(14:1(9Z)/18:3(6Z,9Z,12Z)/0:0); DG(14:1(9Z)/18:3(9Z,12Z,15Z)/0:0); DG(14:1(9Z)/18:4(6Z,9Z,12Z,15Z)/0:0); DG(14:1(9Z)/20:0/0:0); DG(14:1(9Z)/20:1(11Z)/0:0); DG(14:1(9Z)/20:2(11Z,14Z)/0:0); DG(14:1(9Z)/20:3(5Z,8Z,11Z)/0:0); DG(14:1(9Z)/20:3(8Z,11Z,14Z)/0:0); DG(14:1(9Z)/20:4(5Z,8Z,11Z,14Z)/0:0); DG(14:1(9Z)/20:4(8Z,11Z,14Z,17Z)/0:0); DG(14:1(9Z)/20:5(5Z,8Z,11Z,14Z,17Z)/0:0); DG(14:1(9Z)/22:0/0:0); DG(14:1(9Z)/22:1(13Z)/0:0); DG(14:1(9Z)/22:2(13Z,16Z)/0:0); DG(14:1(9Z)/22:4(7Z,10Z,13Z,16Z)/0:0); DG(14:1(9Z)/22:5(4Z,7Z,10Z,13Z,16Z)/0:0); DG(14:1(9Z)/22:5(7Z,10Z,13Z,16Z,19Z)/0:0); DG(14:1(9Z)/22:6(4Z,7Z,10Z,13Z,16Z,19Z)/0:0); DG(14:1(9Z)/24:0/0:0); DG(14:1(9Z)/24:1(15Z)/0:0); DG(15:0/14:0/0:0); DG(15:0/14:1(9Z)/0:0); DG(15:0/15:0/0:0); DG(15:0/16:0/0:0); DG(15:0/16:1(9Z)/0:0); DG(15:0/18:0/0:0); DG(15:0/18:1(11Z)/0:0); DG(15:0/18:1(9Z)/0:0); DG(15:0/18:2(9Z,12Z)/0:0); DG(15:0/18:3(6Z,9Z,12Z)/0:0); DG(15:0/18:3(9Z,12Z,15Z)/0:0); DG(15:0/18:4(6Z,9Z,12Z,15Z)/0:0); DG(15:0/20:0/0:0); DG(15:0/20:1(11Z)/0:0); DG(15:0/20:2(11Z,14Z)/0:0); DG(15:0/20:3(5Z,8Z,11Z)/0:0); DG(15:0/20:3(8Z,11Z,14Z)/0:0); DG(15:0/20:4(5Z,8Z,11Z,14Z)/0:0); DG(15:0/20:4(8Z,11Z,14Z,17Z)/0:0); DG(15:0/20:5(5Z,8Z,11Z,14Z,17Z)/0:0); DG(15:0/22:0/0:0); DG(15:0/22:1(13Z)/0:0); DG(15:0/22:2(13Z,16Z)/0:0); DG(15:0/22:4(7Z,10Z,13Z,16Z)/0:0); DG(15:0/22:5(4Z,7Z,10Z,13Z,16Z)/0:0); DG(15:0/22:5(7Z,10Z,13Z,16Z,19Z)/0:0); DG(15:0/22:6(4Z,7Z,10Z,13Z,16Z,19Z)/0:0); DG(15:0/24:0/0:0); DG(15:0/24:1(15Z)/0:0); DG(16:0/14:0/0:0); DG(16:0/14:1(9Z)/0:0); DG(16:0/15:0/0:0); DG(16:0/16:0/0:0); DG(16:0/16:1(9Z)/0:0); DG(16:0/18:0/0:0); DG(16:0/18:1(11Z)/0:0); DG(16:0/18:1(9Z)/0:0); DG(16:0/18:2(9Z,12Z)/0:0); DG(16:0/18:3(6Z,9Z,12Z)/0:0); DG(16:0/18:3(9Z,12Z,15Z)/0:0); DG(16:0/18:4(6Z,9Z,12Z,15Z)/0:0); DG(16:0/20:0/0:0); DG(16:0/20:1(11Z)/0:0); DG(16:0/20:2(11Z,14Z)/0:0); DG(16:0/20:3(5Z,8Z,11Z)/0:0); DG(16:0/20:3(8Z,11Z,14Z)/0:0); DG(16:0/20:4(5Z,8Z,11Z,14Z)/0:0); DG(16:0/20:4(8Z,11Z,14Z,17Z)/0:0); DG(16:0/20:5(5Z,8Z,11Z,14Z,17Z)/0:0); DG(16:0/22:0/0:0); DG(16:0/22:1(13Z)/0:0); DG(16:0/22:2(13Z,16Z)/0:0); DG(16:0/22:4(7Z,10Z,13Z,16Z)/0:0); DG(16:0/22:5(4Z,7Z,10Z,13Z,16Z)/0:0); DG(16:0/22:5(7Z,10Z,13Z,16Z,19Z)/0:0); DG(16:0/22:6(4Z,7Z,10Z,13Z,16Z,19Z)/0:0); DG(16:0/24:0/0:0); DG(16:0/24:1(15Z)/0:0); DG(16:1(9Z)/14:0/0:0); DG(16:1(9Z)/14:1(9Z)/0:0); DG(16:1(9Z)/15:0/0:0); DG(16:1(9Z)/16:0/0:0); DG(16:1(9Z)/16:1(9Z)/0:0); DG(16:1(9Z)/18:0/0:0); DG(16:1(9Z)/18:1(11Z)/0:0); DG(16:1(9Z)/18:1(9Z)/0:0); DG(16:1(9Z)/18:2(9Z,12Z)/0:0); DG(16:1(9Z)/18:3(6Z,9Z,12Z)/0:0); DG(16:1(9Z)/18:3(9Z,12Z,15Z)/0:0); DG(16:1(9Z)/18:4(6Z,9Z,12Z,15Z)/0:0); DG(16:1(9Z)/20:0/0:0); DG(16:1(9Z)/20:1(11Z)/0:0); DG(16:1(9Z)/20:2(11Z,14Z)/0:0); DG(16:1(9Z)/20:3(5Z,8Z,11Z)/0:0); DG(16:1(9Z)/20:3(8Z,11Z,14Z)/0:0); DG(16:1(9Z)/20:4(5Z,8Z,11Z,14Z)/0:0); DG(16:1(9Z)/20:4(8Z,11Z,14Z,17Z)/0:0); DG(16:1(9Z)/20:5(5Z,8Z,11Z,14Z,17Z)/0:0); DG(16:1(9Z)/22:0/0:0); DG(16:1(9Z)/22:1(13Z)/0:0); DG(16:1(9Z)/22:2(13Z,16Z)/0:0); DG(16:1(9Z)/22:4(7Z,10Z,13Z,16Z)/0:0); DG(16:1(9Z)/22:5(4Z,7Z,10Z,13Z,16Z)/0:0); DG(16:1(9Z)/22:5(7Z,10Z,13Z,16Z,19Z)/0:0); DG(16:1(9Z)/22:6(4Z,7Z,10Z,13Z,16Z,19Z)/0:0); DG(16:1(9Z)/24:0/0:0); DG(16:1(9Z)/24:1(15Z)/0:0); DG(18:0/14:0/0:0); DG(18:0/14:1(9Z)/0:0); DG(18:0/15:0/0:0); DG(18:0/16:0/0:0); DG(18:0/16:1(9Z)/0:0); DG(18:0/18:0/0:0); DG(18:0/18:1(11Z)/0:0); DG(18:0/18:1(9Z)/0:0); DG(18:0/18:2(9Z,12Z)/0:0); DG(18:0/18:3(6Z,9Z,12Z)/0:0); DG(18:0/18:3(9Z,12Z,15Z)/0:0); DG(18:0/18:4(6Z,9Z,12Z,15Z)/0:0); DG(18:0/20:0/0:0); DG(18:0/20:1(11Z)/0:0); DG(18:0/20:2(11Z,14Z)/0:0); DG(18:0/20:3(5Z,8Z,11Z)/0:0); DG(18:0/20:3(8Z,11Z,14Z)/0:0); DG(18:0/20:4(5Z,8Z,11Z,14Z)/0:0); DG(18:0/20:4(8Z,11Z,14Z,17Z)/0:0); DG(18:0/20:5(5Z,8Z,11Z,14Z,17Z)/0:0); DG(18:0/22:0/0:0); DG(18:0/22:1(13Z)/0:0); DG(18:0/22:2(13Z,16Z)/0:0); DG(18:0/22:4(7Z,10Z,13Z,16Z)/0:0); DG(18:0/22:5(4Z,7Z,10Z,13Z,16Z)/0:0); DG(18:0/22:5(7Z,10Z,13Z,16Z,19Z)/0:0); DG(18:0/22:6(4Z,7Z,10Z,13Z,16Z,19Z)/0:0); DG(18:0/24:0/0:0); DG(18:0/24:1(15Z)/0:0); DG(18:1(11Z)/14:0/0:0); DG(18:1(11Z)/14:1(9Z)/0:0); DG(18:1(11Z)/15:0/0:0); DG(18:1(11Z)/16:0/0:0); DG(18:1(11Z)/16:1(9Z)/0:0); DG(18:1(11Z)/18:0/0:0); DG(18:1(11Z)/18:1(11Z)/0:0); DG(18:1(11Z)/18:1(9Z)/0:0); DG(18:1(11Z)/18:2(9Z,12Z)/0:0); DG(18:1(11Z)/18:3(6Z,9Z,12Z)/0:0); DG(18:1(11Z)/18:3(9Z,12Z,15Z)/0:0); DG(18:1(11Z)/18:4(6Z,9Z,12Z,15Z)/0:0); DG(18:1(11Z)/20:0/0:0); DG(18:1(11Z)/20:1(11Z)/0:0); DG(18:1(11Z)/20:2(11Z,14Z)/0:0); DG(18:1(11Z)/20:3(5Z,8Z,11Z)/0:0); DG(18:1(11Z)/20:3(8Z,11Z,14Z)/0:0); DG(18:1(11Z)/20:4(5Z,8Z,11Z,14Z)/0:0); DG(18:1(11Z)/20:4(8Z,11Z,14Z,17Z)/0:0); DG(18:1(11Z)/20:5(5Z,8Z,11Z,14Z,17Z)/0:0); DG(18:1(11Z)/22:0/0:0); DG(18:1(11Z)/22:1(13Z)/0:0); DG(18:1(11Z)/22:2(13Z,16Z)/0:0); DG(18:1(11Z)/22:4(7Z,10Z,13Z,16Z)/0:0); DG(18:1(11Z)/22:5(4Z,7Z,10Z,13Z,16Z)/0:0); DG(18:1(11Z)/22:5(7Z,10Z,13Z,16Z,19Z)/0:0); DG(18:1(11Z)/22:6(4Z,7Z,10Z,13Z,16Z,19Z)/0:0); DG(18:1(11Z)/24:0/0:0); DG(18:1(11Z)/24:1(15Z)/0:0); DG(18:1(9Z)/14:0/0:0); DG(18:1(9Z)/14:1(9Z)/0:0); DG(18:1(9Z)/15:0/0:0); DG(18:1(9Z)/16:0/0:0); DG(18:1(9Z)/16:1(9Z)/0:0); DG(18:1(9Z)/18:0/0:0); DG(18:1(9Z)/18:1(11Z)/0:0); DG(18:1(9Z)/18:1(9Z)/0:0); DG(18:1(9Z)/18:2(9Z,12Z)/0:0); DG(18:1(9Z)/18:3(6Z,9Z,12Z)/0:0); DG(18:1(9Z)/18:3(9Z,12Z,15Z)/0:0); DG(18:1(9Z)/18:4(6Z,9Z,12Z,15Z)/0:0); DG(18:1(9Z)/20:0/0:0); DG(18:1(9Z)/20:1(11Z)/0:0); DG(18:1(9Z)/20:2(11Z,14Z)/0:0); DG(18:1(9Z)/20:3(5Z,8Z,11Z)/0:0); DG(18:1(9Z)/20:3(8Z,11Z,14Z)/0:0); DG(18:1(9Z)/20:4(5Z,8Z,11Z,14Z)/0:0)